Peptidoglycan biosynthesis in Lacticaseibacillus paracasei subsp. paracasei
Subsystem of KBase model GCF_000829035.1, a genome-scale metabolic model of Lacticaseibacillus paracasei subsp. paracasei. It holds 7 reactions and 4 genes.
The model file names no subsystems; reactions are grouped by the subsystem or pathway that their identifiers have in BiGG, VMH, KEGG or MetaCyc, so a group may be only a fragment of its pathway.

1. Undecaprenyl-diphosphate phosphohydrolase, EC 3.6.1.27
   H2O + Bactoprenyl diphosphate → Phosphate + 2 H+ + Undecaprenylphosphate  (cytosol)
   Genes: LBPC_RS04540

2. UDPMurAc(oyl-L-Ala-D-gamma-Glu-L-Lys-D-Ala-D-Ala):undecaprenyl-phosphate phospho-N-acetylmuramoyl-pentapeptide-transferase, EC 2.7.8.13
   Undecaprenylphosphate + UDPMurAc(oyl-L-Ala-D-gamma-Glu-L-Lys-D-Ala-D-Ala) ⇌ UMP + MurAc(oyl-L-Ala-D-gamma-Glu-L-Lys-D-Ala-D-Ala)-diphospho- undecaprenol  (cytosol)
   Genes: LBPC_RS06315

3. UDP-N-acetylmuramoyl-L-alanyl-gamma-D-glutamyl-meso-2,6-diaminopimeloyl-D-alanyl-D-alanine:undecaprenyl-phosphate phospho-N-acetylmuramoyl-pentapeptide-transferase, EC 2.7.8.13
   Undecaprenylphosphate + UDP-N-acetylmuramoyl-L-alanyl-D-glutamyl-6-carboxy-L-lysyl-D-alanyl- D-alanine ⇌ UMP + Undecaprenyl-diphospho-N-acetylmuramoyl-L-alanyl-D-glutamyl-meso-2-6-diaminopimeloyl-D-alanyl-D-alanine  (cytosol)
   Genes: LBPC_RS06315

4. UDP-N-acetyl-D-glucosamine:undecaprenyl-diphospho-N-acetylmuramoyl-L-alanyl-gamma-D-glutamyl-meso-2,6-diaminopimeloyl-D-alanyl-D-alanine 4-beta-N-acetylglucosaminlytransferase, EC 2.4.1.227
   UDP-N-acetylglucosamine + Undecaprenyl-diphospho-N-acetylmuramoyl-L-alanyl-D-glutamyl-meso-2-6-diaminopimeloyl-D-alanyl-D-alanine ⇌ UDP + Undecaprenyl-diphospho-N-acetylmuramoyl--N-acetylglucosamine-L-ala-D-glu-meso-2-6-diaminopimeloyl-D-ala-D-ala  (cytosol)
   Genes: LBPC_RS06325

5. Undecaprenyl-diphospho-N-acetylmuramoyl-(N-acetylglucosamine)-, EC 6.3.1.2
   ATP + NH3 + Undecaprenyl-diphospho-N-acetylmuramoyl--N-acetylglucosamine-L-ala-D-glu-meso-2-6-diaminopimeloyl-D-ala-D-ala → ADP + Phosphate + H+ + Undecaprenyl-diphospho-N-acetylmuramoyl-(N-acetylglucosamine)-L-alanyl-D-glutaminyl-meso-2,6-diaminopimeloyl-D-alanyl-D-alanine  (cytosol)
   Genes: LBPC_RS08145

6. UDP-N-acetyl-D-glucosamine:N-acetyl-alpha-D-muramyl(oyl-L-Ala-gamma-D-Glu-L-Lys-D-Ala-D-Ala)-diphosphoundecaprenol 4-beta-N-acetylglucosaminlytransferase, EC 2.4.1.227
   UDP-N-acetylglucosamine + MurAc(oyl-L-Ala-D-gamma-Glu-L-Lys-D-Ala-D-Ala)-diphospho- undecaprenol ⇌ UDP + Undecaprenyl-diphospho-N-acetylmuramoyl-(N-acetylglucosamine)-L-alanyl-gamma-D-glutamyl-L-lysyl-D-alanyl-D-alanine  (cytosol)
   Genes: LBPC_RS06325

7. Undecaprenyl-diphospho-N-acetylmuramoyl-(N-acetylglucosamine)-L-alanyl-gamma-D-glutamyl-L-lysyl-D-alanyl-D-alanine:ammonia ligase (ADP-forming), EC 6.3.5.-
   ATP + NH3 + Undecaprenyl-diphospho-N-acetylmuramoyl-(N-acetylglucosamine)-L-alanyl-gamma-D-glutamyl-L-lysyl-D-alanyl-D-alanine → ADP + Phosphate + H+ + Undecaprenyl-diphospho-N-acetylmuramoyl-(N-acetylglucosamine)-L-alanyl-D-isoglutaminyl-L-lysyl-D-alanyl-D-alanine  (cytosol)
   Genes: LBPC_RS08145